A KEGG organism pathway
Organism: Alternaria alternata (Eukaryotes > Fungi > Ascomycetes > Dothideomycetes) (part 3 of 10)
The steps and any description are KEGG's general ones. This genome's genes are matched to them by orthology.

Reaction sequence 32
(2) Guanosine <=> Guanine. Guanosine + Orthophosphate <=> Guanine + alpha-D-Ribose 1-phosphate (R02147, EC 2.4.2.1). Catalysed by purine-nucleoside phosphorylase: CC77DRAFT_1021001.
(3) Guanine <=> Xanthine. Guanine + H2O <=> Xanthine + Ammonia (R01676, EC 3.5.4.3). Catalysed by guanine deaminase: CC77DRAFT_927221.
(4) Xanthine <=> Urate. Reaction R02103 (CC77DRAFT_1065456, CC77DRAFT_946656), as in step 7 of reaction sequence 9. Alternatively: Reaction R02107 (CC77DRAFT_1065456, CC77DRAFT_946656), as in step 7 of reaction sequence 9.

Reaction sequence 33
(1) L-Glutamate <=> 4-Aminobutanoate. L-Glutamate <=> 4-Aminobutanoate + CO2 (R00261, EC 4.1.1.15). Catalysed by glutamate decarboxylase: CC77DRAFT_1057766, CC77DRAFT_637765, CC77DRAFT_973065.
(2) 4-Aminobutanoate <=> Succinate semialdehyde. 4-Aminobutanoate + 2-Oxoglutarate <=> Succinate semialdehyde + L-Glutamate (R01648, EC 2.6.1.19). Catalysed by 4-aminobutyrate aminotransferase: CC77DRAFT_1058370; 4-aminobutyrate aminotransferase / (S)-3-amino-2-methylpropionate transaminase: CC77DRAFT_269013.
(3) Succinate semialdehyde <=> Succinate. Succinate semialdehyde + NAD+ + H2O <=> Succinate + NADH + H+ (R00713, EC 1.2.1.16). Catalysed by succinate-semialdehyde dehydrogenase / glutarate-semialdehyde dehydrogenase: CC77DRAFT_1056386. Alternatively: Succinate semialdehyde + NADP+ + H2O <=> Succinate + NADPH + H+ (R00714, EC 1.2.1.16, 1.2.1.79). Catalysed by succinate-semialdehyde dehydrogenase / glutarate-semialdehyde dehydrogenase: CC77DRAFT_1056386.

Reaction sequence 34
(1) L-Methionine <=> S-Adenosyl-L-methionine. Reaction R00177 (CC77DRAFT_183768, CC77DRAFT_568645), as in step 1 of reaction sequence 11.
(2) S-Adenosyl-L-methionine <=> S-Adenosyl-L-homocysteine. S-Adenosyl-L-methionine + DNA cytosine <=> S-Adenosyl-L-homocysteine + 5-Methylcytosine in DNA (R04858, EC 2.1.1.37). Catalysed by DNA (cytosine-5)-methyltransferase 1: CC77DRAFT_1003472, CC77DRAFT_302903.
(3) S-Adenosyl-L-homocysteine <=> L-Homocysteine. S-Adenosyl-L-homocysteine + H2O <=> Adenosine + L-Homocysteine (R00192, EC 3.13.2.1). Catalysed by adenosylhomocysteinase: CC77DRAFT_931969.
(4) L-Serine + L-Homocysteine <=> L-Cystathionine. L-Serine + L-Homocysteine <=> L-Cystathionine + H2O (R01290, EC 4.2.1.22). Catalysed by cystathionine beta-synthase: CC77DRAFT_533468.

Reaction sequence 35
(1) IMP <=> N6-(1,2-Dicarboxyethyl)-AMP. GTP + IMP + L-Aspartate <=> GDP + Orthophosphate + N6-(1,2-Dicarboxyethyl)-AMP (R01135, EC 6.3.4.4). Catalysed by adenylosuccinate synthase: CC77DRAFT_1028162.
(2) N6-(1,2-Dicarboxyethyl)-AMP <=> AMP. N6-(1,2-Dicarboxyethyl)-AMP <=> Fumarate + AMP (R01083, EC 4.3.2.2). Catalysed by adenylosuccinate lyase: CC77DRAFT_78739.
(3) AMP => ADP. ATP + AMP <=> 2 ADP (R00127, EC 2.7.4.3). Catalysed by adenylate kinase: CC77DRAFT_1023065; adenylate kinase: CC77DRAFT_1062125. Alternatively: Nucleoside triphosphate + AMP <=> NDP + ADP (R00333, EC 2.7.4.10). Catalysed by nucleoside-triphosphate--adenylate kinase: CC77DRAFT_933664.
(4) ADP <=> ATP. ATP + NDP <=> ADP + Nucleoside triphosphate (R00331, EC 2.7.4.6). Catalysed by nucleoside-diphosphate kinase: CC77DRAFT_1018450.

Reaction sequence 36
(1) Formaldehyde <=> Glycerone. D-Xylulose 5-phosphate + Formaldehyde <=> D-Glyceraldehyde 3-phosphate + Glycerone (R01440, EC 2.2.1.3). Catalysed by dihydroxyacetone synthase: CC77DRAFT_1033210, CC77DRAFT_924107.
(2) Glycerone <=> Glycerone phosphate. ATP + Glycerone <=> ADP + Glycerone phosphate (R01011, EC 2.7.1.29). Catalysed by triose/dihydroxyacetone kinase / FAD-AMP lyase (cyclizing): CC77DRAFT_1022806, CC77DRAFT_929939.
(3) Glycerone phosphate <=> D-Fructose 1,6-bisphosphate. Reaction R01068 (CC77DRAFT_1017137, CC77DRAFT_436050, CC77DRAFT_563310), as in step 4 of reaction sequence 7.
(4) D-Fructose 1,6-bisphosphate <=> D-Fructose 6-phosphate. Reaction R00762 (CC77DRAFT_1050261), as in step 8 of reaction sequence 13.

Reaction sequence 37
(1) Sulfate <=> Adenylyl sulfate. ATP + Sulfate <=> Diphosphate + Adenylyl sulfate (R00529, EC 2.7.7.4). Catalysed by sulfate adenylyltransferase: CC77DRAFT_951586.
(2) Adenylyl sulfate <=> 3'-Phosphoadenylyl sulfate. ATP + Adenylyl sulfate <=> ADP + 3'-Phosphoadenylyl sulfate (R00509, EC 2.7.1.25). Catalysed by adenylylsulfate kinase: CC77DRAFT_786633.
(3) 3'-Phosphoadenylyl sulfate <=> Sulfite. Thioredoxin + 3'-Phosphoadenylyl sulfate <=> Thioredoxin disulfide + Sulfite + Adenosine 3',5'-bisphosphate (R02021, EC 1.8.4.8). Catalysed by phosphoadenosine phosphosulfate reductase: CC77DRAFT_925110.
(4) Sulfite <=> Hydrogen sulfide. Hydrogen sulfide + 3 NADP+ + 3 H2O <=> Sulfite + 3 NADPH + 3 H+ (R00858, EC 1.8.1.2). Catalysed by sulfite reductase (NADPH) flavoprotein alpha-component: CC77DRAFT_599765; sulfite reductase (NADPH) hemoprotein beta-component: CC77DRAFT_1020633.

Reaction sequence 38
(1) D-Galactose <=> alpha-D-Galactose (R10619, EC 5.1.3.3). Catalysed by aldose 1-epimerase: CC77DRAFT_1028303, CC77DRAFT_1034351, CC77DRAFT_935362.
(2) alpha-D-Galactose <=> alpha-D-Galactose 1-phosphate. ATP + alpha-D-Galactose <=> ADP + alpha-D-Galactose 1-phosphate (R01092, EC 2.7.1.6). Catalysed by galactokinase: CC77DRAFT_403826.
(3) alpha-D-Galactose 1-phosphate + UDP-glucose <=> UDP-alpha-D-galactose + D-Glucose 1-phosphate. UDP-glucose + alpha-D-Galactose 1-phosphate <=> D-Glucose 1-phosphate + UDP-alpha-D-galactose (R00955, EC 2.7.7.12). Catalysed by UDPglucose--hexose-1-phosphate uridylyltransferase: CC77DRAFT_1017364.
(4) UDP-alpha-D-galactose <=> UDP-glucose. UDP-glucose <=> UDP-alpha-D-galactose (R00291, EC 5.1.3.2). Catalysed by UDP-glucose 4-epimerase: CC77DRAFT_1013302, CC77DRAFT_1020617, CC77DRAFT_896392.

Reaction sequence 39
(1) Nitrate <=> Nitrite. Nitrite + NAD+ + H2O <=> Nitrate + NADH + H+ (R00794, EC 1.7.1.1, 1.7.1.2). Catalysed by nitrate reductase (NAD(P)H): CC77DRAFT_937944, CC77DRAFT_993138. Alternatively: Nitrite + NADP+ + H2O <=> Nitrate + NADPH + H+ (R00796, EC 1.7.1.2, 1.7.1.3). Catalysed by nitrate reductase (NAD(P)H): CC77DRAFT_937944, CC77DRAFT_993138.
(2) Nitrite <=> Ammonia. Ammonia + 3 NAD+ + 2 H2O <=> Nitrite + 3 NADH + 3 H+ (R00787, EC 1.7.1.4). Catalysed by nitrite reductase (NAD(P)H): CC77DRAFT_937904. Alternatively: Ammonia + 3 NADP+ + 2 H2O <=> Nitrite + 3 NADPH + 3 H+ (R00789, EC 1.7.1.4). Catalysed by nitrite reductase (NAD(P)H): CC77DRAFT_937904.

Reaction sequence 40
(1) 3-Methyl-2-oxobutanoic acid + Acetyl-CoA <=> alpha-Isopropylmalate. alpha-Isopropylmalate + CoA <=> Acetyl-CoA + 3-Methyl-2-oxobutanoic acid + H2O (R01213, EC 2.3.3.13). Catalysed by 2-isopropylmalate synthase: CC77DRAFT_1016936.
(2) alpha-Isopropylmalate => (2R,3S)-3-Isopropylmalate. alpha-Isopropylmalate <=> 2-Isopropylmaleate + H2O (R03968, EC 4.2.1.33). Catalysed by 3-isopropylmalate dehydratase: CC77DRAFT_955795. Then: (2R,3S)-3-Isopropylmalate <=> 2-Isopropylmaleate + H2O (R04001, EC 4.2.1.33). Catalysed by 3-isopropylmalate dehydratase: CC77DRAFT_955795.
(3) (2R,3S)-3-Isopropylmalate <=> 4-Methyl-2-oxopentanoate. (2R,3S)-3-Isopropylmalate + NAD+ <=> (2S)-2-Isopropyl-3-oxosuccinate + NADH + H+ (R04426, EC 1.1.1.85). Catalysed by 3-isopropylmalate dehydrogenase: CC77DRAFT_1091958. Then: 4-Methyl-2-oxopentanoate + CO2 <=> (2S)-2-Isopropyl-3-oxosuccinate (R01652). Non-enzymatic.

Reaction sequence 41
(1) Acetyl-CoA <=> Malonyl-CoA. ATP + Acetyl-CoA + HCO3- <=> ADP + Orthophosphate + Malonyl-CoA (R00742, EC 6.4.1.2). Catalysed by acetyl-CoA carboxylase / biotin carboxylase 1: CC77DRAFT_360136.
(2) Malonyl-CoA <=> Malonyl-[acyl-carrier protein]. Malonyl-CoA + Acyl-carrier protein <=> CoA + Malonyl-[acyl-carrier protein] (R01626, EC 2.3.1.39, 2.3.1.86). Catalysed by [acyl-carrier-protein] S-malonyltransferase: CC77DRAFT_967295; fatty acid synthase subunit beta, fungi type: CC77DRAFT_928877.
(3) From the substrate of step 1: Acetyl-CoA <=> Acetyl-[acyl-carrier protein]. Acetyl-CoA + Acyl-carrier protein <=> CoA + Acetyl-[acyl-carrier protein] (R01624, EC 2.3.1.86). Catalysed by fatty acid synthase subunit beta, fungi type: CC77DRAFT_928877.
(4) Acetyl-[acyl-carrier protein] + Malonyl-[acyl-carrier protein] <=> Acetoacetyl-[acp]. Reaction R04355 (CC77DRAFT_929241, CC77DRAFT_925453), as in step 1 of reaction sequence 1.

Reaction sequence 42
(1) sn-Glycerol 3-phosphate <=> 1-Acyl-sn-glycerol 3-phosphate. sn-Glycerol 3-phosphate + Acyl-CoA <=> 1-Acyl-sn-glycerol 3-phosphate + CoA (R00851, EC 2.3.1.15). Catalysed by glycerol-3-phosphate O-acyltransferase / dihydroxyacetone phosphate acyltransferase: CC77DRAFT_1024645.
(2) 1-Acyl-sn-glycerol 3-phosphate <=> Phosphatidate. Phosphatidate + CoA <=> 1-Acyl-sn-glycerol 3-phosphate + Acyl-CoA (R02241, EC 2.3.1.51). Catalysed by lysophosphatidate acyltransferase: CC77DRAFT_939371; lysophospholipid acyltransferase: CC77DRAFT_934413; TAG lipase / steryl ester hydrolase / phospholipase A2 / LPA acyltransferase: CC77DRAFT_59860; 1-acylglycerol-3-phosphate O-acyltransferase: CC77DRAFT_979051.
(3) Phosphatidate <=> 1,2-Diacyl-sn-glycerol. Phosphatidate + H2O <=> 1,2-Diacyl-sn-glycerol + Orthophosphate (R02239, EC 3.1.3.4). Catalysed by phosphatidate phosphatase LPIN: CC77DRAFT_1044208.
(4) 1,2-Diacyl-sn-glycerol <=> Triacylglycerol. Triacylglycerol + CoA <=> 1,2-Diacyl-sn-glycerol + Acyl-CoA (R02251, EC 2.3.1.20). Catalysed by diacylglycerol O-acyltransferase 1: CC77DRAFT_1015346.

Reaction sequence 43
(1) D-Fructose 6-phosphate <=> D-Glucosamine 6-phosphate. L-Glutamine + D-Fructose 6-phosphate <=> L-Glutamate + D-Glucosamine 6-phosphate (R00768, EC 2.6.1.16). Catalysed by glutamine---fructose-6-phosphate transaminase (isomerizing): CC77DRAFT_934046.
(2) D-Glucosamine 6-phosphate <=> N-Acetyl-D-glucosamine 6-phosphate. Acetyl-CoA + D-Glucosamine 6-phosphate <=> CoA + N-Acetyl-D-glucosamine 6-phosphate (R02058, EC 2.3.1.4). Catalysed by glucosamine-phosphate N-acetyltransferase: CC77DRAFT_1027977.
(3) N-Acetyl-D-glucosamine 6-phosphate <=> N-Acetyl-alpha-D-glucosamine 1-phosphate (R08193, EC 5.4.2.3). Catalysed by phosphoacetylglucosamine mutase: CC77DRAFT_1024083.
(4) N-Acetyl-alpha-D-glucosamine 1-phosphate <=> UDP-N-acetyl-alpha-D-glucosamine. UTP + N-Acetyl-alpha-D-glucosamine 1-phosphate <=> Diphosphate + UDP-N-acetyl-alpha-D-glucosamine (R00416, EC 2.7.7.23). Catalysed by UDP-N-acetylglucosamine/UDP-N-acetylgalactosamine diphosphorylase: CC77DRAFT_454998.

Reaction sequence 44
(1) Lycopene <=> 3,4-Dehydrolycopene. Lycopene + Reduced acceptor + Oxygen <=> 3,4-Dehydrolycopene + Acceptor + H2O (R07518, EC 1.3.99.30). Catalysed by phytoene desaturase (3,4-didehydrolycopene-forming): CC77DRAFT_951686.
(2) 3,4-Dehydrolycopene <=> Torulene (R10508, EC 5.5.1.19). Catalysed by 15-cis-phytoene synthase / lycopene beta-cyclase: CC77DRAFT_1026898.
(3) Torulene <=> 4'-Apo-beta,psi-caroten-4'-al. Torulene + Oxygen <=> 4'-Apo-beta,psi-caroten-4'-al + 3-Methyl-2-butenal (R09782, EC 1.13.11.59). Catalysed by torulene dioxygenase: CC77DRAFT_1022121, CC77DRAFT_1044489.
(4) 4'-Apo-beta,psi-caroten-4'-al <=> Neurosporaxanthin. 4'-Apo-beta,psi-caroten-4'-al + NAD+ + H2O <=> Neurosporaxanthin + NADH + H+ (R09783, EC 1.2.1.82). Catalysed by beta-apo-4'-carotenal oxygenase: CC77DRAFT_926989.

Reaction sequence 45
(1) 3-Phospho-D-glycerate <=> 3-Phosphonooxypyruvate. 3-Phospho-D-glycerate + NAD+ <=> 3-Phosphonooxypyruvate + NADH + H+ (R01513, EC 1.1.1.95). Catalysed by D-3-phosphoglycerate dehydrogenase / 2-oxoglutarate reductase: CC77DRAFT_1050807, CC77DRAFT_599756.
(2) 3-Phosphonooxypyruvate <=> O-Phospho-L-serine. O-Phospho-L-serine + 2-Oxoglutarate <=> 3-Phosphonooxypyruvate + L-Glutamate (R04173, EC 2.6.1.52). Catalysed by phosphoserine aminotransferase: CC77DRAFT_1033394.
(3) O-Phospho-L-serine <=> L-Serine. O-Phospho-L-serine + H2O <=> L-Serine + Orthophosphate (R00582, EC 3.1.3.3). Catalysed by phosphoserine phosphatase: CC77DRAFT_680029.

Reaction sequence 46
(1) Chorismate <=> Prephenate (R01715, EC 5.4.99.5). Catalysed by chorismate mutase: CC77DRAFT_941079.
(2) Prephenate <=> Phenylpyruvate. Prephenate <=> Phenylpyruvate + H2O + CO2 (R01373, EC 4.2.1.51, 4.2.1.91). Catalysed by cyclohexadienyl dehydratase: CC77DRAFT_492883; prephenate dehydratase: CC77DRAFT_139206.
(3) Phenylpyruvate <=> L-Phenylalanine. L-Phenylalanine + 2-Oxoglutarate <=> Phenylpyruvate + L-Glutamate (R00694, EC 2.6.1.1, 2.6.1.5, 2.6.1.57, 2.6.1.9). Catalysed by histidinol-phosphate aminotransferase: CC77DRAFT_1031893, CC77DRAFT_1061284; aromatic amino acid aminotransferase I / 2-aminoadipate transaminase: CC77DRAFT_1049425; aspartate aminotransferase, cytoplasmic: CC77DRAFT_629950; aspartate aminotransferase, mitochondrial: CC77DRAFT_1066078.

Reaction sequence 47
(1) Dimethylallyl diphosphate + Isopentenyl diphosphate <=> Geranyl diphosphate. Dimethylallyl diphosphate + Isopentenyl diphosphate <=> Diphosphate + Geranyl diphosphate (R01658, EC 2.5.1.1). Catalysed by farnesyl diphosphate synthase: CC77DRAFT_1048567; geranylgeranyl diphosphate synthase, type III: CC77DRAFT_1038810.
(2) Geranyl diphosphate + Isopentenyl diphosphate <=> trans,trans-Farnesyl diphosphate. Geranyl diphosphate + Isopentenyl diphosphate <=> Diphosphate + trans,trans-Farnesyl diphosphate (R02003, EC 2.5.1.10). Catalysed by farnesyl diphosphate synthase: CC77DRAFT_1048567; geranylgeranyl diphosphate synthase, type III: CC77DRAFT_1038810.
(3) trans,trans-Farnesyl diphosphate + Isopentenyl diphosphate <=> Geranylgeranyl diphosphate. trans,trans-Farnesyl diphosphate + Isopentenyl diphosphate <=> Diphosphate + Geranylgeranyl diphosphate (R02061, EC 2.5.1.29). Catalysed by geranylgeranyl diphosphate synthase, type III: CC77DRAFT_1038810.

Reaction sequence 48
(1) L-Glutamate <=> L-Glutamyl 5-phosphate. ATP + L-Glutamate <=> ADP + L-Glutamyl 5-phosphate (R00239, EC 2.7.2.11). Catalysed by glutamate 5-kinase: CC77DRAFT_1047267.
(2) L-Glutamyl 5-phosphate <=> L-Glutamate 5-semialdehyde. L-Glutamate 5-semialdehyde + Orthophosphate + NADP+ <=> L-Glutamyl 5-phosphate + NADPH + H+ (R03313, EC 1.2.1.41). Catalysed by glutamate-5-semialdehyde dehydrogenase: CC77DRAFT_984843.
(3) L-Glutamate 5-semialdehyde <=> (S)-1-Pyrroline-5-carboxylate. L-Glutamate 5-semialdehyde <=> (S)-1-Pyrroline-5-carboxylate + H2O (R03314). Non-enzymatic.
(4) (S)-1-Pyrroline-5-carboxylate <=> L-Proline. L-Proline + NADP+ <=> (S)-1-Pyrroline-5-carboxylate + NADPH + H+ (R01251, EC 1.5.1.2). Catalysed by pyrroline-5-carboxylate reductase: CC77DRAFT_1015397.

Reaction sequence 49
(1) Triacylglycerol <=> 1,2-Diacyl-sn-glycerol. Triacylglycerol + H2O <=> 1,2-Diacyl-sn-glycerol + Fatty acid (R02250, EC 3.1.1.3). Catalysed by triacylglycerol lipase: CC77DRAFT_972364; TAG lipase / steryl ester hydrolase / phospholipase A2 / LPA acyltransferase: CC77DRAFT_59860; TAG lipase / lysophosphatidylethanolamine acyltransferase: CC77DRAFT_1030092; lipase ATG15: CC77DRAFT_1017409, CC77DRAFT_382475.
(2) 1,2-Diacyl-sn-glycerol <=> 1-Acylglycerol. 1,2-Diacyl-sn-glycerol + H2O <=> 1-Acylglycerol + Fatty acid (R02687, EC 3.1.1.3). Catalysed by triacylglycerol lipase: CC77DRAFT_972364; TAG lipase / steryl ester hydrolase / phospholipase A2 / LPA acyltransferase: CC77DRAFT_59860; TAG lipase / lysophosphatidylethanolamine acyltransferase: CC77DRAFT_1030092; lipase ATG15: CC77DRAFT_1017409, CC77DRAFT_382475.
(3) 1-Acylglycerol <=> Glycerol. 1-Acylglycerol + H2O <=> Glycerol + Fatty acid (R01351, EC 3.1.1.23). Catalysed by acylglycerol lipase: CC77DRAFT_1015084; acylglycerol lipase: CC77DRAFT_1025801.

Reaction sequence 50
(1) alpha-D-Glucose <=> alpha-D-Glucose 6-phosphate. Reaction R01786 (CC77DRAFT_1016116, CC77DRAFT_648740, CC77DRAFT_931421, CC77DRAFT_955437), as in step 1 of reaction sequence 7.
(2) alpha-D-Glucose 6-phosphate <=> D-Glucose 1-phosphate. D-Glucose 1-phosphate <=> alpha-D-Glucose 6-phosphate (R00959, EC 5.4.2.2). Catalysed by phosphoglucomutase: CC77DRAFT_1034248, CC77DRAFT_943642.
(3) D-Glucose 1-phosphate <=> UDP-glucose. UTP + D-Glucose 1-phosphate <=> Diphosphate + UDP-glucose (R00289, EC 2.7.7.9). Catalysed by UTP--glucose-1-phosphate uridylyltransferase: CC77DRAFT_1042473.

Reaction sequence 51
(1) Pectin <=> Pectate. Pectin + n H2O <=> n Methanol + Pectate (R02362, EC 3.1.1.11). Catalysed by pectinesterase: CC77DRAFT_1006107, CC77DRAFT_1025602.
(2) Pectate <=> Digalacturonate. Pectate + H2O <=> Digalacturonate + Pectate (R02360, EC 3.2.1.15). Catalysed by polygalacturonase: CC77DRAFT_1081377, CC77DRAFT_1082229, CC77DRAFT_541054, CC77DRAFT_929899.
(3) Digalacturonate <=> D-Galacturonate. Digalacturonate + H2O <=> 2 D-Galacturonate (R07413, EC 3.2.1.67). Catalysed by galacturan 1,4-alpha-galacturonidase: CC77DRAFT_1017536, CC77DRAFT_1042685, CC77DRAFT_975702.

Reaction sequence 52
(1) Phosphatidylethanolamine <=> Phosphatidyl-N-methylethanolamine. S-Adenosyl-L-methionine + Phosphatidylethanolamine <=> S-Adenosyl-L-homocysteine + Phosphatidyl-N-methylethanolamine (R02056, EC 2.1.1.17). Catalysed by phosphatidylethanolamine/phosphatidyl-N-methylethanolamine N-methyltransferase: CC77DRAFT_789367; phosphatidylethanolamine N-methyltransferase: CC77DRAFT_1067141.
(2) Phosphatidyl-N-methylethanolamine <=> Phosphatidyl-N-dimethylethanolamine. S-Adenosyl-L-methionine + Phosphatidyl-N-methylethanolamine <=> S-Adenosyl-L-homocysteine + Phosphatidyl-N-dimethylethanolamine (R03424, EC 2.1.1.71). Catalysed by phosphatidylethanolamine/phosphatidyl-N-methylethanolamine N-methyltransferase: CC77DRAFT_789367.
(3) Phosphatidyl-N-dimethylethanolamine <=> Phosphatidylcholine. S-Adenosyl-L-methionine + Phosphatidyl-N-dimethylethanolamine <=> S-Adenosyl-L-homocysteine + Phosphatidylcholine (R01320, EC 2.1.1.71). Catalysed by phosphatidylethanolamine/phosphatidyl-N-methylethanolamine N-methyltransferase: CC77DRAFT_789367.

Reaction sequence 53
(1) Ethanolamine <=> Ethanolamine phosphate. ATP + Ethanolamine <=> ADP + Ethanolamine phosphate (R01468, EC 2.7.1.82). Catalysed by ethanolamine kinase: CC77DRAFT_788666.
(2) Ethanolamine phosphate <=> CDP-ethanolamine. CTP + Ethanolamine phosphate <=> Diphosphate + CDP-ethanolamine (R02038, EC 2.7.7.14). Catalysed by ethanolamine-phosphate cytidylyltransferase: CC77DRAFT_556077.
(3) CDP-ethanolamine <=> Phosphatidylethanolamine. CDP-ethanolamine + 1,2-Diacyl-sn-glycerol <=> CMP + Phosphatidylethanolamine (R02057, EC 2.7.8.1). Catalysed by ethanolaminephosphotransferase: CC77DRAFT_1088848, CC77DRAFT_5131.

Reaction sequence 54
(1) Phosphatidate <=> CDP-diacylglycerol. CTP + Phosphatidate <=> Diphosphate + CDP-diacylglycerol (R01799, EC 2.7.7.41). Catalysed by phosphatidate cytidylyltransferase: CC77DRAFT_991841.
(2) CDP-diacylglycerol <=> Phosphatidylserine. CDP-diacylglycerol + L-Serine <=> CMP + Phosphatidylserine (R01800, EC 2.7.8.8). Catalysed by CDP-diacylglycerol---serine O-phosphatidyltransferase: CC77DRAFT_927247.
(3) Phosphatidylserine <=> Phosphatidylethanolamine. Phosphatidylserine <=> Phosphatidylethanolamine + CO2 (R02055, EC 4.1.1.65). Catalysed by phosphatidylserine decarboxylase: CC77DRAFT_1029252, CC77DRAFT_189401, CC77DRAFT_925189.

Reaction sequence 55
(1) Carbamoyl phosphate + L-Ornithine <=> L-Citrulline. Carbamoyl phosphate + L-Ornithine <=> Orthophosphate + L-Citrulline (R01398, EC 2.1.3.3). Catalysed by ornithine carbamoyltransferase: CC77DRAFT_940672.
(2) L-Citrulline + L-Aspartate <=> N-(L-Arginino)succinate. ATP + L-Citrulline + L-Aspartate <=> AMP + Diphosphate + N-(L-Arginino)succinate (R01954, EC 6.3.4.5). Catalysed by argininosuccinate synthase: CC77DRAFT_1032761.
(3) N-(L-Arginino)succinate <=> L-Arginine + Fumarate. N-(L-Arginino)succinate <=> Fumarate + L-Arginine (R01086, EC 4.3.2.1). Catalysed by argininosuccinate lyase: CC77DRAFT_926990.

Reaction sequence 56 (genes listed for only part of it)
(1) D-Glucose 1-phosphate <=> UDP-glucose. Reaction R00289 (CC77DRAFT_1042473), as in step 3 of reaction sequence 50.
(2) UDP-glucose <=> Amylose. UDP-glucose + Amylose <=> UDP + Amylose (R00292, EC 2.4.1.11). Catalysed by glycogen synthase: CC77DRAFT_1092893; glycogenin: CC77DRAFT_930459.
(3) From the substrate of step 1: D-Glucose 1-phosphate <=> ADP-glucose. Reaction R00948. No gene is listed for this step.
(4) ADP-glucose <=> Amylose. Reaction R02421. No gene is listed for this step.
(5) Amylose <=> Starch (R02110, EC 2.4.1.18). Catalysed by 1,4-alpha-glucan branching enzyme: CC77DRAFT_1022984.

Reaction sequence 57
(1) L-Histidine <=> Hercynine. L-Histidine + 3 S-Adenosyl-L-methionine + H+ <=> Hercynine + 3 S-Adenosyl-L-homocysteine (R01169, EC 2.1.1.44). Catalysed by L-histidine Nalpha-methyltransferase / hercynylcysteine S-oxide synthase: CC77DRAFT_949140.
(2) Hercynine <=> S-(Hercyn-2-yl)-L-cysteine S-oxide. Hercynine + L-Cysteine + Oxygen <=> S-(Hercyn-2-yl)-L-cysteine S-oxide + H2O (R11014, EC 1.21.3.10). Catalysed by L-histidine Nalpha-methyltransferase / hercynylcysteine S-oxide synthase: CC77DRAFT_949140.
(3) S-(Hercyn-2-yl)-L-cysteine S-oxide <=> Ergothioneine. S-(Hercyn-2-yl)-L-cysteine S-oxide + Reduced acceptor <=> Ergothioneine + Pyruvate + Ammonia + Acceptor (R11023, EC 4.4.1.36). Catalysed by hercynylcysteine S-oxide lyase: CC77DRAFT_1021437.

Reaction sequence 58
(1) D-Mannose <=> D-Mannose 6-phosphate. ATP + D-Mannose <=> ADP + D-Mannose 6-phosphate (R01326, EC 2.7.1.1). Catalysed by hexokinase: CC77DRAFT_1016116, CC77DRAFT_648740, CC77DRAFT_931421, CC77DRAFT_955437.
(2) D-Mannose 6-phosphate <=> D-Mannose 1-phosphate (R01818, EC 5.4.2.8). Catalysed by phosphomannomutase: CC77DRAFT_934083.
(3) D-Mannose 1-phosphate <=> GDP-mannose. GTP + D-Mannose 1-phosphate <=> Diphosphate + GDP-mannose (R00885, EC 2.7.7.13). Catalysed by mannose-1-phosphate guanylyltransferase: CC77DRAFT_1061411, CC77DRAFT_963014.

Reaction sequence 59
(1) L-Arginine <=> L-Ornithine. L-Arginine + H2O <=> L-Ornithine + Urea (R00551, EC 3.5.3.1). Catalysed by arginase: CC77DRAFT_1021687, CC77DRAFT_1025180, CC77DRAFT_630020.
(2) L-Ornithine <=> Putrescine. L-Ornithine <=> Putrescine + CO2 (R00670, EC 4.1.1.17). Catalysed by ornithine decarboxylase: CC77DRAFT_1008454.

Reaction sequence 60
(1) L-Glutamate <=> gamma-L-Glutamyl-L-cysteine. ATP + L-Glutamate + L-Cysteine <=> ADP + Orthophosphate + gamma-L-Glutamyl-L-cysteine (R00894, EC 6.3.2.2). Catalysed by glutamate---cysteine ligase catalytic subunit: CC77DRAFT_1050574; glutamate---cysteine ligase regulatory subunit: CC77DRAFT_1022906.
(2) gamma-L-Glutamyl-L-cysteine <=> Glutathione. ATP + gamma-L-Glutamyl-L-cysteine + Glycine <=> ADP + Orthophosphate + Glutathione (R00497, EC 6.3.2.3). Catalysed by glutathione synthase: CC77DRAFT_1021015.

Reaction sequence 61
(1) Sphingosine <=> Sphingosine 1-phosphate. Sphingosine + ATP <=> Sphingosine 1-phosphate + ADP (R01926, EC 2.7.1.91). Catalysed by sphingosine kinase: CC77DRAFT_976530.
(2) Sphingosine 1-phosphate <=> Ethanolamine phosphate. Sphingosine 1-phosphate <=> Ethanolamine phosphate + Hexadecenal (R06516, EC 4.1.2.27). Catalysed by sphinganine-1-phosphate aldolase: CC77DRAFT_946178.

Reaction sequence 62
(1) Starch <=> D-Glucose 1-phosphate. Starch + Orthophosphate <=> Amylose + D-Glucose 1-phosphate (R02111, EC 2.4.1.1). Catalysed by glycogen phosphorylase: CC77DRAFT_1021571; glycogen debranching enzyme: CC77DRAFT_867889.
(2) D-Glucose 1-phosphate <=> D-Glucose 6-phosphate (R08639, EC 5.4.2.2). Catalysed by phosphoglucomutase: CC77DRAFT_1034248, CC77DRAFT_943642.

Reaction sequence 63
(1) Octanoyl-[acp] <=> [Glycine cleavage system H]-N6-octanoyl-L-lysine. Octanoyl-[acp] + Glycine cleavage system H <=> [Glycine cleavage system H]-N6-octanoyl-L-lysine + Acyl-carrier protein (R12428, EC 2.3.1.181). Catalysed by lipoyl(octanoyl) transferase 2: CC77DRAFT_14009.
(2) [Glycine cleavage system H]-N6-octanoyl-L-lysine <=> Dihydrolipoylprotein. [Glycine cleavage system H]-N6-octanoyl-L-lysine + [Fe-S] cluster scaffold protein carrying a [4Fe-4S]2+ cluster + 2 S-Adenosyl-L-methionine + 2 Reduced [2Fe-2S] ferredoxin + 8 H+ <=> Dihydrolipoylprotein + [Fe-S] cluster scaffold protein + 2 Hydrogen sulfide + 4 Fe2+ + 2 L-Methionine + 2 5'-Deoxyadenosine + 2 Oxidized [2Fe-2S] ferredoxin (R12424, EC 2.8.1.8). Catalysed by lipoyl synthase: CC77DRAFT_977836.

Reaction sequence 64
(1) L-Ornithine <=> N5-Hydroxy-L-ornithine. L-Ornithine + NADPH + H+ + Oxygen <=> N5-Hydroxy-L-ornithine + NADP+ + H2O (R10789, EC 1.14.13.195, 1.14.13.196). Catalysed by L-ornithine N5-monooxygenase: CC77DRAFT_1020276, CC77DRAFT_929285.
(2) N5-Hydroxy-L-ornithine <=> N5-Acetyl-N5-hydroxy-L-ornithine. N5-Hydroxy-L-ornithine + Acetyl-CoA <=> N5-Acetyl-N5-hydroxy-L-ornithine + CoA (R13749, EC 2.3.1.-). Catalysed by N5-hydroxyornithine acetyltransferase: CC77DRAFT_935390.
(3) N5-Acetyl-N5-hydroxy-L-ornithine <=> Ferricrocin. 3 N5-Acetyl-N5-hydroxy-L-ornithine + 2 Glycine + L-Serine <=> Ferricrocin (R13750). Catalysed by ferricrocin synthase: CC77DRAFT_626812.

Reaction sequence 65 (genes listed for only part of it)
(1) Palmitoyl-CoA <=> trans-Hexadec-2-enoyl-CoA. Palmitoyl-CoA + FAD <=> trans-Hexadec-2-enoyl-CoA + FADH2 (R01279, EC 1.3.3.6, 1.3.8.7). Catalysed by acyl-CoA oxidase: CC77DRAFT_1054708, CC77DRAFT_1067621, CC77DRAFT_677957; acyl-CoA dehydrogenase: CC77DRAFT_1097638, CC77DRAFT_948166, CC77DRAFT_991076.
(2) trans-Hexadec-2-enoyl-CoA <=> (S)-3-Hydroxyhexadecanoyl-CoA. (S)-3-Hydroxyhexadecanoyl-CoA <=> trans-Hexadec-2-enoyl-CoA + H2O (R04738, EC 4.2.1.17). Catalysed by enoyl-CoA hydratase: CC77DRAFT_1034282.
(3) (S)-3-Hydroxyhexadecanoyl-CoA <=> 3-Oxopalmitoyl-CoA. Reaction R04737. No gene is listed for this step.
(4) 3-Oxopalmitoyl-CoA <=> Tetradecanoyl-CoA + Acetyl-CoA. Tetradecanoyl-CoA + Acetyl-CoA <=> CoA + 3-Oxopalmitoyl-CoA (R03991, EC 2.3.1.16). Catalysed by acetyl-CoA acyltransferase 1: CC77DRAFT_1021580.
(5) Tetradecanoyl-CoA <=> trans-Tetradec-2-enoyl-CoA. Tetradecanoyl-CoA + FAD <=> trans-Tetradec-2-enoyl-CoA + FADH2 (R03990, EC 1.3.3.6, 1.3.8.7). Catalysed by acyl-CoA oxidase: CC77DRAFT_1054708, CC77DRAFT_1067621, CC77DRAFT_677957; acyl-CoA dehydrogenase: CC77DRAFT_1097638, CC77DRAFT_948166, CC77DRAFT_991076.
(6) trans-Tetradec-2-enoyl-CoA <=> (S)-3-Hydroxytetradecanoyl-CoA. (S)-3-Hydroxytetradecanoyl-CoA <=> trans-Tetradec-2-enoyl-CoA + H2O (R04740, EC 4.2.1.17). Catalysed by enoyl-CoA hydratase: CC77DRAFT_1034282.
(7) (S)-3-Hydroxytetradecanoyl-CoA <=> 3-Oxotetradecanoyl-CoA. Reaction R04739. No gene is listed for this step.
(8) 3-Oxotetradecanoyl-CoA <=> Lauroyl-CoA + Acetyl-CoA. Lauroyl-CoA + Acetyl-CoA <=> CoA + 3-Oxotetradecanoyl-CoA (R03858, EC 2.3.1.16). Catalysed by acetyl-CoA acyltransferase 1: CC77DRAFT_1021580.
(9) Lauroyl-CoA <=> 2-trans-Dodecenoyl-CoA. Lauroyl-CoA + FAD <=> 2-trans-Dodecenoyl-CoA + FADH2 (R03857, EC 1.3.3.6, 1.3.8.7). Catalysed by acyl-CoA oxidase: CC77DRAFT_1054708, CC77DRAFT_1067621, CC77DRAFT_677957; acyl-CoA dehydrogenase: CC77DRAFT_1097638, CC77DRAFT_948166, CC77DRAFT_991076.
(10) 2-trans-Dodecenoyl-CoA <=> (S)-3-Hydroxydodecanoyl-CoA. (S)-3-Hydroxydodecanoyl-CoA <=> 2-trans-Dodecenoyl-CoA + H2O (R04170, EC 4.2.1.17). Catalysed by enoyl-CoA hydratase: CC77DRAFT_1034282.
(11) (S)-3-Hydroxydodecanoyl-CoA <=> 3-Oxododecanoyl-CoA. Reaction R04741. No gene is listed for this step.
(12) 3-Oxododecanoyl-CoA <=> Decanoyl-CoA + Acetyl-CoA. Decanoyl-CoA + Acetyl-CoA <=> CoA + 3-Oxododecanoyl-CoA (R04742, EC 2.3.1.16). Catalysed by acetyl-CoA acyltransferase 1: CC77DRAFT_1021580.
(13) Decanoyl-CoA <=> trans-Dec-2-enoyl-CoA. Decanoyl-CoA + FAD <=> trans-Dec-2-enoyl-CoA + FADH2 (R04754, EC 1.3.3.6, 1.3.8.7). Catalysed by acyl-CoA oxidase: CC77DRAFT_1054708, CC77DRAFT_1067621, CC77DRAFT_677957; acyl-CoA dehydrogenase: CC77DRAFT_1097638, CC77DRAFT_948166, CC77DRAFT_991076.
(14) trans-Dec-2-enoyl-CoA <=> (S)-Hydroxydecanoyl-CoA. (S)-Hydroxydecanoyl-CoA <=> trans-Dec-2-enoyl-CoA + H2O (R04744, EC 4.2.1.17). Catalysed by enoyl-CoA hydratase: CC77DRAFT_1034282.
(15) (S)-Hydroxydecanoyl-CoA <=> 3-Oxodecanoyl-CoA. Reaction R04743. No gene is listed for this step.
(16) 3-Oxodecanoyl-CoA <=> Octanoyl-CoA + Acetyl-CoA. Octanoyl-CoA + Acetyl-CoA <=> CoA + 3-Oxodecanoyl-CoA (R03778, EC 2.3.1.16). Catalysed by acetyl-CoA acyltransferase 1: CC77DRAFT_1021580.
(17) Octanoyl-CoA <=> trans-Oct-2-enoyl-CoA. Octanoyl-CoA + FAD <=> trans-Oct-2-enoyl-CoA + FADH2 (R03777, EC 1.3.3.6, 1.3.8.7). Catalysed by acyl-CoA oxidase: CC77DRAFT_1054708, CC77DRAFT_1067621, CC77DRAFT_677957; acyl-CoA dehydrogenase: CC77DRAFT_1097638, CC77DRAFT_948166, CC77DRAFT_991076.
(18) trans-Oct-2-enoyl-CoA <=> (S)-3-Hydroxyoctanoyl-CoA. (S)-3-Hydroxyoctanoyl-CoA <=> trans-Oct-2-enoyl-CoA + H2O (R04746, EC 4.2.1.17). Catalysed by enoyl-CoA hydratase: CC77DRAFT_1034282.
(19) (S)-3-Hydroxyoctanoyl-CoA <=> 3-Oxooctanoyl-CoA. Reaction R04745. No gene is listed for this step.
(20) 3-Oxooctanoyl-CoA <=> Hexanoyl-CoA + Acetyl-CoA. Hexanoyl-CoA + Acetyl-CoA <=> CoA + 3-Oxooctanoyl-CoA (R04747, EC 2.3.1.16). Catalysed by acetyl-CoA acyltransferase 1: CC77DRAFT_1021580.
(21) Hexanoyl-CoA <=> trans-Hex-2-enoyl-CoA. Hexanoyl-CoA + FAD <=> trans-Hex-2-enoyl-CoA + FADH2 (R04751, EC 1.3.3.6, 1.3.8.5, 1.3.8.7). Catalysed by acyl-CoA oxidase: CC77DRAFT_1054708, CC77DRAFT_1067621, CC77DRAFT_677957; acyl-CoA dehydrogenase: CC77DRAFT_1097638, CC77DRAFT_948166, CC77DRAFT_991076; short-chain 2-methylacyl-CoA dehydrogenase: CC77DRAFT_1053649.
(22) trans-Hex-2-enoyl-CoA <=> (S)-Hydroxyhexanoyl-CoA. (S)-Hydroxyhexanoyl-CoA <=> trans-Hex-2-enoyl-CoA + H2O (R04749, EC 4.2.1.17). Catalysed by enoyl-CoA hydratase: CC77DRAFT_1034282.
(23) (S)-Hydroxyhexanoyl-CoA <=> 3-Oxohexanoyl-CoA. Reaction R04748. No gene is listed for this step.
(24) 3-Oxohexanoyl-CoA <=> Butanoyl-CoA + Acetyl-CoA. Acetyl-CoA + Butanoyl-CoA <=> CoA + 3-Oxohexanoyl-CoA (R01177, EC 2.3.1.16, 2.3.1.9). Catalysed by acetyl-CoA C-acetyltransferase: CC77DRAFT_1061268, CC77DRAFT_807065; acetyl-CoA acyltransferase 1: CC77DRAFT_1021580.
(25) Butanoyl-CoA <=> Crotonoyl-CoA. Butanoyl-CoA + FAD <=> FADH2 + Crotonoyl-CoA (R01175, EC 1.3.3.6, 1.3.8.7). Catalysed by acyl-CoA oxidase: CC77DRAFT_1054708, CC77DRAFT_1067621, CC77DRAFT_677957; acyl-CoA dehydrogenase: CC77DRAFT_1097638, CC77DRAFT_948166, CC77DRAFT_991076; short-chain 2-methylacyl-CoA dehydrogenase: CC77DRAFT_1053649.
(26) Crotonoyl-CoA <=> (S)-3-Hydroxybutanoyl-CoA. (S)-3-Hydroxybutanoyl-CoA <=> Crotonoyl-CoA + H2O (R03026, EC 4.2.1.17). Catalysed by enoyl-CoA hydratase: CC77DRAFT_1034282.
(27) (S)-3-Hydroxybutanoyl-CoA <=> Acetoacetyl-CoA. Reaction R01975. No gene is listed for this step.
(28) Acetoacetyl-CoA <=> Acetyl-CoA. Reaction R00238 (CC77DRAFT_1061268, CC77DRAFT_807065, CC77DRAFT_1021580), as in step 1 of reaction sequence 22.

Reaction sequence 66
(1) trans,trans-Farnesyl diphosphate <=> Presqualene diphosphate. Reaction R00702 (CC77DRAFT_1015801), as in step 1 of reaction sequence 2.
(2) Presqualene diphosphate <=> Squalene. Reaction R02872 (CC77DRAFT_1015801), as in step 2 of reaction sequence 2.
(3) Squalene <=> (S)-2,3-Epoxysqualene. Reaction R02874 (CC77DRAFT_1015578), as in step 3 of reaction sequence 2.
(4) (S)-2,3-Epoxysqualene <=> Lanosterol. Reaction R03199 (CC77DRAFT_728315), as in step 4 of reaction sequence 2.
(5) Lanosterol <=> 4,4-Dimethyl-5alpha-cholesta-8,14,24-trien-3beta-ol. Reaction R05640 (CC77DRAFT_1030793), as in step 5 of reaction sequence 2.
(6) 4,4-Dimethyl-5alpha-cholesta-8,14,24-trien-3beta-ol <=> 14-Demethyllanosterol. Reaction R05639 (CC77DRAFT_259954), as in step 6 of reaction sequence 2.
(7) 14-Demethyllanosterol <=> 4alpha-Methylzymosterol-4-carboxylate. Reaction R07509 (CC77DRAFT_1078410), as in step 7 of reaction sequence 2.
(8) 4alpha-Methylzymosterol-4-carboxylate <=> 3-Keto-4-methylzymosterol. Reaction R07494 (CC77DRAFT_1044889, CC77DRAFT_590852, CC77DRAFT_933025), as in step 8 of reaction sequence 2.
(9) 3-Keto-4-methylzymosterol <=> 4alpha-Methylzymosterol. Reaction R07495 (CC77DRAFT_76456), as in step 9 of reaction sequence 2.

This pathway is Metabolic pathways - Alternaria alternata.
KEGG pathway aalt01100
